Cardiolipin Biosynthesis CL(10:0/a-17:0/18:0/25:0) (PW181594)

Organism: Homo sapiens
Category: Metabolic

Description:
Cardiolipin (CL) is an important component of the inner mitochondrial membrane where it constitutes about 20% of the total lipid composition. It is essential for the optimal function of numerous enzymes that are involved in mitochondrial energy metabolism (Wikipedia). Cardiolipin biosynthesis occurs mainly in the mitochondria, but there also exists an alternative synthesis route for CDP-diacylglycerol that takes place in the endoplasmic reticulum. This second route may supplement this pathway. All membrane-localized enzymes are coloured dark green in the image. First, dihydroxyacetone phosphate (or glycerone phosphate) from glycolysis is used by the cytosolic enzyme glycerol-3-phosphate dehydrogenase [NAD(+)] to synthesize sn-glycerol 3-phosphate. Second, the mitochondrial outer membrane enzyme glycerol-3-phosphate acyltransferase esterifies an acyl-group to the sn-1 position of sn-glycerol 3-phosphate to form 1-acyl-sn-glycerol 3-phosphate (lysophosphatidic acid or LPA). Third, the enzyme 1-acyl-sn-glycerol-3-phosphate acyltransferase converts LPA into phosphatidic acid (PA or 1,2-diacyl-sn-glycerol 3-phosphate) by esterifying an acyl-group to the sn-2 position of the glycerol backbone. PA is then transferred to the inner mitochondrial membrane to continue cardiolipin synthesis. Fourth, magnesium-dependent phosphatidate cytidylyltransferase catalyzes the conversion of PA into CDP-diacylglycerol. Fifth, CDP-diacylglycerol--glycerol-3-phosphate 3-phosphatidyltransferase synthesizes phosphatidylglycerophosphate (PGP). Sixth, phosphatidylglycerophosphatase and protein-tyrosine phosphatase dephosphorylates PGP to form phosphatidylglycerol (PG). Last, cardiolipin synthase catalyzes the synthesis of cardiolipin by transferring a phosphatidyl group from a second CDP-diacylglycerol to PG. It requires a divalent metal cation cofactor.

Reactions among these elements:
1. Dihydroxyacetone phosphate + NADH => Glycerol 3-phosphate + NAD; enzyme: Glycerol-3-phosphate dehydrogenase [NAD(+)], cytoplasmic (GPD1)
2. Decanoyl-CoA + Glycerol 3-phosphate => Coenzyme A + LysoPA(10:0/0:0); enzyme: Glycerol-3-phosphate acyltransferase (GPAM), glycerol-3-phosphate acyltransferase
3. LysoPA(10:0/0:0) + Anteisoheptadecanoyl-CoA => Coenzyme A + PA(10:0/a-17:0); enzyme: 1-Acyl-sn-glycerol-3-phosphate acyltransferase epsilon

Proteins:
Glycerol-3-phosphate dehydrogenase [NAD(+)], cytoplasmic (GPD1, P21695); 1-Acyl-sn-glycerol-3-phosphate acyltransferase epsilon (AGPAT5, Q9NUQ2); Phosphatidate cytidylyltransferase 2 (CDS2, O95674); CDP-diacylglycerol--glycerol-3-phosphate 3-phosphatidyltransferase, mitochondrial (PGS1, Q32NB8); Phosphatidylglycerophosphatase and protein-tyrosine phosphatase 1 (PTPMT1, Q8WUK0); Cardiolipin synthase (CRLS1, Q9UJA2); Glycerol-3-phosphate acyltransferase

Genes in the diagram:
GPAM

Metabolites:
Anteisoheptadecanoyl-CoA; CDP-DG(18:0/25:0); Coenzyme A; Cytidine monophosphate; Cytidine triphosphate; Decanoyl-CoA; Dihydroxyacetone phosphate; Glycerol 3-phosphate; Hydrogen Ion; LysoPA(10:0/0:0); NAD; NADH; PA(10:0/a-17:0); PG(16:0/16:0); Phosphate; Pyrophosphate; Water

References:
PMID 16678169, PMID 21173190, PMID 22409430, PMID 16460752